GCF_916862475 (apachecolab/GEM-Generation-Pipeline): Cell Envelope Biosynthesis
Organism: an organism or community that the file does not name
49 reactions and 33 genes.
The model file names no subsystems; reactions are grouped by the subsystem or pathway that their identifiers have in BiGG, VMH, KEGG or MetaCyc, so a group may be only a fragment of its pathway.

reaction | equation | compartment | EC | gene rule | PMID
D-alanine-D-alanine ligase (reversible) | 2 D-Alanine + ATP <-> ADP + D-Alanyl-D-alanine + H+ + Phosphate | cytosol | 6.3.2.4 | WP_228943215.1 or WP_228943216.1 | -
UDP-N-acetylmuramoyl-L-alanyl-D-glutamyl-meso-2,6-diaminopimeloyl-D-alanyl-D-alanine synthetase | D-Alanyl-D-alanine + ATP + UDP-N-acetylmuramoyl-L-alanyl-D-gamma-glutamyl-meso-2,6-diaminopimelate -> ADP + H+ + Phosphate + UDP-N-acetylmuramoyl-L-alanyl-D-glutamyl-meso-2,6-diaminopimeloyl-D-alanyl-D-alanine | cytosol | 6.3.2.10 | WP_228943217.1 | -
Phospho-N-acetylmuramoyl-pentapeptide-transferase (meso-2,6-diaminopimelate) | Undecaprenyl phosphate + UDP-N-acetylmuramoyl-L-alanyl-D-glutamyl-meso-2,6-diaminopimeloyl-D-alanyl-D-alanine -> Undecaprenyl-diphospho-N-acetylmuramoyl-L-alanyl-D-glutamyl-meso-2,6-diaminopimeloyl-D-alanyl-D-alanine + UMP | cytosol | 2.7.8.13 | WP_056904523.1 | -
UDP-N-acetylglucosamine-N-acetylmuramyl-(pentapeptide)pyrophosphoryl-undecaprenol N-acetylglucosamine transferase | UDP-N-acetyl-D-glucosamine + Undecaprenyl-diphospho-N-acetylmuramoyl-L-alanyl-D-glutamyl-meso-2,6-diaminopimeloyl-D-alanyl-D-alanine -> H+ + Undecaprenyl-diphospho-N-acetylmuramoyl-(N-acetylglucosamine)-L-ala-D-glu-meso-2,6-diaminopimeloyl-D-ala-D-ala + UDP | cytosol | 2.4.1.227 | WP_056904521.1 | -
Ethanolamine ammonia-lyase | Ethanolamine -> Acetaldehyde + Ammonium | cytosol | 4.3.1.7 | WP_228943451.1 and WP_228943454.1 | -
Fatty-acid-CoA ligase (decanoate transport via vectoral Co-A coupling) | ATP [cytosol] + CoA [cytosol] + Decanoate (n-C10:0) [periplasm] + H+ [periplasm] -> AMP [cytosol] + Decanoyl-CoA (n-C10:0CoA) [cytosol] + H+ [cytosol] + Diphosphate [cytosol] | several | - | WP_056863038.1 or WP_228941062.1 or WP_228941293.1 | -
Fatty-acid-CoA thioesterase (decanoate) | Decanoyl-CoA (n-C10:0CoA) + H2O -> CoA + Decanoate (n-C10:0) + H+ | cytosol | 3.1.2.2 | WP_056864296.1 or WP_228942097.1 | -
Fatty-acid-CoA ligase (dodecanoate transport via vectoral Co-A coupling) | ATP [cytosol] + CoA [cytosol] + Dodecanoate (n-C12:0) [periplasm] + H+ [periplasm] -> AMP [cytosol] + Dodecanoyl-CoA (n-C12:0CoA) [cytosol] + H+ [cytosol] + Diphosphate [cytosol] | several | - | WP_056863038.1 or WP_228941062.1 or WP_228941293.1 | -
Fatty-acid-CoA thioesterase (dodecanoate) | Dodecanoyl-CoA (n-C12:0CoA) + H2O -> CoA + Dodecanoate (n-C12:0) + H+ | cytosol | 3.1.2.2 | WP_056864296.1 or WP_228942097.1 | -
Acyl-[acyl-carrier-protein] synthetase  (n-C12:0) | Acyl carrier protein + ATP + Dodecanoate (n-C12:0) -> AMP + Dodecanoyl-ACP (n-C12:0ACP) + Diphosphate | cytosol | 6.2.1. | WP_228942126.1 | -
Fatty-acyl-ACP hydrolase | Dodecanoyl-ACP (n-C12:0ACP) + H2O -> Acyl carrier protein + Dodecanoate (n-C12:0) + H+ | cytosol | 3.1.2.21 | WP_228942333.1 | -
Acyl-[acyl-carrier-protein] synthetase  (n-C14:1) | Acyl carrier protein + ATP + Tetradecenoate (n-C14:1) -> AMP + Diphosphate + Cis-tetradec-7-enoyl-[acyl-carrier protein] (n-C14:1) | cytosol | 6.2.1.20 | WP_228942126.1 | -
Fatty-acyl-ACP hydrolase | H2O + Cis-tetradec-7-enoyl-[acyl-carrier protein] (n-C14:1) -> Acyl carrier protein + H+ + Tetradecenoate (n-C14:1) | cytosol | 3.1.2.14 | WP_228942333.1 | -
Acyl-[acyl-carrier-protein] synthetase  (n-C16:1) | Acyl carrier protein + ATP + Hexadecenoate (n-C16:1) -> AMP + Cis-hexadec-9-enoyl-[acyl-carrier protein] (n-C16:1) + Diphosphate | cytosol | - | WP_228942126.1 | -
Fatty-acyl-ACP hydrolase | H2O + Cis-hexadec-9-enoyl-[acyl-carrier protein] (n-C16:1) -> Acyl carrier protein + H+ + Hexadecenoate (n-C16:1) | cytosol | 3.1.2.14 | WP_228942333.1 | -
Acyl-[acyl-carrier-protein] synthetase  (n-C8:0) | Acyl carrier protein + ATP + Octanoate (n-C8:0) -> AMP + Octanoyl-ACP (n-C8:0ACP) + Diphosphate | cytosol | 6.2.1. | WP_228942126.1 | -
Fatty-acyl-ACP hydrolase | H2O + Octanoyl-ACP (n-C8:0ACP) -> Acyl carrier protein + H+ + Octanoate (n-C8:0) | cytosol | 3.1.2.21 | - | -
Fatty-acid-CoA ligase (tetradecanoate transport via vectoral Co-A coupling) | ATP [cytosol] + CoA [cytosol] + H+ [periplasm] + Tetradecanoate (n-C14:0) [periplasm] -> AMP [cytosol] + H+ [cytosol] + Diphosphate [cytosol] + Tetradecanoyl-CoA (n-C14:0CoA) [cytosol] | several | - | WP_056863038.1 or WP_228941062.1 or WP_228941293.1 | -
Fatty-acid-CoA thioesterase (tetradecanoate) | H2O + Tetradecanoyl-CoA (n-C14:0CoA) -> CoA + H+ + Tetradecanoate (n-C14:0) | cytosol | 3.1.2.2 | WP_056864296.1 or WP_228942097.1 | -
Fatty-acid-CoA ligase (tetradecenoate transport via vectoral Co-A coupling) | ATP [cytosol] + CoA [cytosol] + H+ [periplasm] + Tetradecenoate (n-C14:1) [periplasm] -> AMP [cytosol] + H+ [cytosol] + Diphosphate [cytosol] + Tetradecenoyl-CoA (n-C14:1CoA) [cytosol] | several | - | WP_056863038.1 or WP_228941062.1 or WP_228941293.1 | -
Fatty-acid-CoA thioesterase (tetradecenoate) | H2O + Tetradecenoyl-CoA (n-C14:1CoA) -> CoA + H+ + Tetradecenoate (n-C14:1) | cytosol | - | WP_056864296.1 or WP_228942097.1 | -
Fatty-acid-CoA ligase (hexadecanoate transport via vectoral Co-A coupling) | ATP [cytosol] + CoA [cytosol] + H+ [periplasm] + Hexadecanoate (n-C16:0) [periplasm] -> AMP [cytosol] + H+ [cytosol] + Palmitoyl-CoA (n-C16:0CoA) [cytosol] + Diphosphate [cytosol] | several | - | WP_056863038.1 or WP_228941062.1 or WP_228941293.1 | -
Fatty-acid-CoA thioesterase (hexadecanoate) | H2O + Palmitoyl-CoA (n-C16:0CoA) -> CoA + H+ + Hexadecanoate (n-C16:0) | cytosol | 3.1.2.2, 3.1.2.22 | WP_056864296.1 or WP_228942097.1 | -
Fatty-acid-CoA ligase (hexadecenoate transport via vectoral Co-A coupling) | ATP [cytosol] + CoA [cytosol] + H+ [periplasm] + Hexadecenoate (n-C16:1) [periplasm] -> AMP [cytosol] + H+ [cytosol] + Hexadecenoyl-CoA (n-C16:1CoA) [cytosol] + Diphosphate [cytosol] | several | - | WP_056863038.1 or WP_228941062.1 or WP_228941293.1 | -
Fatty-acid-CoA thioesterase (hexadecenoate) | H2O + Hexadecenoyl-CoA (n-C16:1CoA) -> CoA + H+ + Hexadecenoate (n-C16:1) | cytosol | - | WP_056864296.1 or WP_228942097.1 | -
Fatty-acid-CoA ligase (octadecanoate transport via vectoral Co-A coupling) | ATP [cytosol] + CoA [cytosol] + H+ [periplasm] + Octadecanoate (n-C18:0) [periplasm] -> AMP [cytosol] + H+ [cytosol] + Diphosphate [cytosol] + Stearoyl-CoA (n-C18:0CoA) [cytosol] | several | - | WP_056863038.1 or WP_228941062.1 or WP_228941293.1 | -
Fatty-acid-CoA thioesterase (octadecanoate) | H2O + Stearoyl-CoA (n-C18:0CoA) -> CoA + H+ + Octadecanoate (n-C18:0) | cytosol | 3.1.2.2 | WP_056864296.1 or WP_228942097.1 | -
Fatty-acid-CoA ligase (octadecenoate transport via vectoral Co-A coupling) | ATP [cytosol] + CoA [cytosol] + H+ [periplasm] + Octadecenoate (n-C18:1) [periplasm] -> AMP [cytosol] + H+ [cytosol] + Octadecenoyl-CoA (n-C18:1CoA) [cytosol] + Diphosphate [cytosol] | several | - | WP_056863038.1 or WP_228941062.1 or WP_228941293.1 | -
Fatty-acid-CoA thioesterase (octadecenoate) | H2O + Octadecenoyl-CoA (n-C18:1CoA) -> CoA + H+ + Octadecenoate (n-C18:1) | cytosol | - | WP_056864296.1 or WP_228942097.1 | -
Fatty-acid-CoA ligase (hexanoate transport via vectoral Co-A coupling) | ATP [cytosol] + CoA [cytosol] + H+ [periplasm] + Hexanoate (n-C6:0) [periplasm] -> AMP [cytosol] + H+ [cytosol] + Hexanoyl-CoA (n-C6:0CoA) [cytosol] + Diphosphate [cytosol] | several | - | WP_056863038.1 or WP_228941062.1 or WP_228941293.1 | -
Fatty-acid-CoA thioesterase (hexanoate) | H2O + Hexanoyl-CoA (n-C6:0CoA) -> CoA + H+ + Hexanoate (n-C6:0) | cytosol | - | WP_056864296.1 or WP_228942097.1 | -
Fatty-acid-CoA ligase (octanoate transport via vectoral Co-A coupling) | ATP [cytosol] + CoA [cytosol] + H+ [periplasm] + Octanoate (n-C8:0) [periplasm] -> AMP [cytosol] + H+ [cytosol] + Octanoyl-CoA (n-C8:0CoA) [cytosol] + Diphosphate [cytosol] | several | - | WP_056863038.1 or WP_228941062.1 or WP_228941293.1 | -
Fatty-acid-CoA thioesterase (octanoate) | H2O + Octanoyl-CoA (n-C8:0CoA) -> CoA + H+ + Octanoate (n-C8:0) | cytosol | - | WP_056864296.1 or WP_228942097.1 | -
Glucosamine-1-phosphate N-acetyltransferase | Acetyl-CoA + D-Glucosamine 1-phosphate -> N-Acetyl-D-glucosamine 1-phosphate + CoA + H+ | cytosol | 2.3.1.157, 2.3.1.4 | - | -
UDP-N-acetylglucosamine diphosphorylase | N-Acetyl-D-glucosamine 1-phosphate + H+ + UTP -> Diphosphate + UDP-N-acetyl-D-glucosamine | cytosol | 2.7.7.23 | WP_056903634.1 | -
UDP-N-acetylglucosamine 1-carboxyvinyltransferase | Phosphoenolpyruvate + UDP-N-acetyl-D-glucosamine -> Phosphate + UDP-N-acetyl-3-O-(1-carboxyvinyl)-D-glucosamine | cytosol | 2.5.1.7 | WP_056864692.1 | -
UDP-N-acetylenolpyruvoylglucosamine reductase | H+ + NADPH + UDP-N-acetyl-3-O-(1-carboxyvinyl)-D-glucosamine -> NADP+ + UDP-N-acetylmuramate | cytosol | 1.3.1.98 | WP_228942304.1 or WP_228942541.1 | -
UDP-N-acetylmuramoyl-L-alanine synthetase | L-Alanine + ATP + UDP-N-acetylmuramate -> ADP + H+ + Phosphate + UDP-N-acetylmuramoyl-L-alanine | cytosol | 6.3.2.8 | WP_228942894.1 | -
UDP-N-acetylmuramoyl-L-alanyl-D-glutamate synthetase | ATP + D-Glutamate + UDP-N-acetylmuramoyl-L-alanine -> ADP + H+ + Phosphate + UDP-N-acetylmuramoyl-L-alanyl-D-glutamate | cytosol | 6.3.2.9 | WP_056862505.1 | -
UDP-N-acetylmuramoyl-L-alanyl-D-glutamyl-meso-2,6-diaminopimelate synthetase | Meso-2,6-Diaminoheptanedioate + ATP + UDP-N-acetylmuramoyl-L-alanyl-D-glutamate -> ADP + H+ + Phosphate + UDP-N-acetylmuramoyl-L-alanyl-D-gamma-glutamyl-meso-2,6-diaminopimelate | cytosol | 6.3.2.13 | WP_228942896.1 | -
UTP-glucose-1-phosphate uridylyltransferase (irreversible) | D-Glucose 1-phosphate + H+ + UTP -> Diphosphate + UDPglucose | cytosol | 2.7.7.64, 2.7.7.9 | WP_228941170.1 | -
Glutamine-fructose-6-phosphate transaminase | D-Fructose 6-phosphate + L-Glutamine -> D-Glucosamine 6-phosphate + L-Glutamate | cytosol | 2.6.1.16 | WP_228941723.1 or WP_228942799.1 | -
Phosphoglucosamine mutase | D-Glucosamine 1-phosphate <-> D-Glucosamine 6-phosphate | cytosol | 5.4.2.10 | WP_228941722.1 | -
Glutamate racemase | D-Glutamate <-> L-Glutamate | cytosol | 5.1.1.3 | WP_156697833.1 or WP_228941436.1 | -
Mannose-1-phosphate guanylyltransferase (GDP) | GDP + H+ + D-Mannose 1-phosphate -> GDP-D-mannose + Phosphate | cytosol | 2.7.7.22 | WP_056863437.1 or WP_056863950.1 | -
GDP-mannose mannosyl hydrolase | GDP-D-mannose + H2O -> GDP + H+ + D-Mannose | cytosol | - | - | -
Myo-inositol 1-phosphatase | H2O + 1D-myo-Inositol 1-phosphate -> Myo-Inositol + Phosphate | cytosol | 3.1.3.25 | WP_056863792.1 or WP_056864081.1 or WP_228942370.1 | -
Undecaprenyl-diphosphatase | H2O + Undecaprenyl diphosphate -> H+ + Phosphate + Undecaprenyl phosphate | cytosol | - | WP_056864406.1 | -
Undecaprenyl phosphate transport (external to cytoplasm) | Undecaprenyl phosphate [extracellular space] -> Undecaprenyl phosphate [cytosol] | several | - | - | -